Aminosugar metabolism in Bacillus mycoides DSM 2048
Subsystem of AGORA 1.03 Bacillus mycoides DSM 2048, a genome-scale metabolic model of Bacillus mycoides DSM 2048. It holds 14 reactions and 21 genes.

- N-acetyl-D-glucosamine + ATP -> N-acetyl-D-glucosamine 6-phosphate(2-) + ADP + H+ in the cytosol. N-Acetylglucosamine Kinase (EC 2.7.1.59), encoded by g.2087.peg.1201.
- N-acetyl-D-glucosamine 6-phosphate(2-) <-> N-Acetyl-D-glucosamine 1-phosphate in the cytosol. Phosphoacetylglucosamine Mutase (EC 5.4.2.3), encoded by g.2087.peg.3580.
- N-Acetyl-D-glucosamine 1-phosphate + H+ + UTP -> Diphosphate + UDP-N-acetyl-alpha-D-glucosamine(2-) in the cytosol. UDP-N-Acetylglucosamine Diphosphorylase (EC 2.7.7.23), encoded by 526997.3.peg.1495.
- UDP-N-acetyl-alpha-D-glucosamine(2-) <-> UDP-N-acetyl-D-mannosamine in the cytosol. UDP-N-acetylglucosamine 2-epimerase (EC 5.1.3.14), encoded by g.2087.peg.4481.
- UDP-N-acetyl-D-mannosamine + Undecaprenyl diphospho N-acetyl-glucosamine <-> N-Acetyl-beta-D-mannosaminyl-1,4-N-acetyl-D- glucosaminyldiphosphoundecaprenol + H+ + UDP in the cytosol. beta-1,4-N-acetylmannosaminyltransferase, encoded by g.2087.peg.5254.
- H2O + UDP-N-acetyl-alpha-D-glucosamine(2-) <-> N-acetyl-D-mannosamine + H+ + UDP in the cytosol. UDP-N-acetyl-D-glucosamine 2-epimerase (Hydrolysis) (EC 3.2.1.183, 5.1.3.14, 5.1.3.7), encoded by g.2087.peg.4481.
- N-acetyl-D-mannosamine + H2O + Phosphoenolpyruvate -> N-acetylneuraminate + phosphate in the cytosol. N-acetylneuraminate synthase, encoded by g.2087.peg.2342.
- N-acetyl-D-mannosamine + ATP -> N-acetyl-D-mannosamine 6-phosphate(2-) + ADP + H+ in the cytosol. N-Acetyl-D-Mannosamine Kinase (EC 2.7.1.60), encoded by g.2087.peg.1734.
- UDP-N-acetyl-alpha-D-glucosamine(2-) <-> UDP-N-acetyl-D-galactosamine(2-) in the cytosol. UDP-N-Acetylglucosamine 4-Epimerase (EC 5.1.3.2, 5.1.3.7), encoded by g.2087.peg.5471 or g.2087.peg.660 or g.2087.peg.2133 or g.2087.peg.913 or g.2087.peg.2923 or g.2087.peg.3124.
- Phosphoenolpyruvate + UDP-N-acetyl-alpha-D-glucosamine(2-) <-> phosphate + UDP-N-acetyl-3-O-(1-carboxyvinyl)-D-glucosamine in the cytosol. UDP-N-acetylglucosamine 1-carboxyvinyltransferase (EC 2.5.1.7), encoded by g.2087.peg.5126 or g.2087.peg.5655.
- N-acetyl-D-glucosamine 6-phosphate(2-) + H2O -> acetate + D-Glucosamine 6-phosphate in the cytosol. N-Acetylglucosamine-6-Phosphate Deacetylase (EC 3.5.1.25), encoded by g.2087.peg.3073 or g.2087.peg.3735.
- D-Glucosamine 6-phosphate + H2O -> D-Fructose 6-phosphate + Ammonium in the cytosol. Glucosamine-6-Phosphate Deaminase (EC 3.5.99.6), encoded by g.2087.peg.3367.
- D-Fructose 6-phosphate + L-glutamine -> D-Glucosamine 6-phosphate + L-glutamate(1-) in the cytosol. Glutamine-Fructose-6-Phosphate Transaminase (EC 2.6.1.16), encoded by 526997.3.peg.3666.
- CDPglucose -> CDP-4-dehydro-6-deoxy-D-glucose + H2O in the cytosol. CDPglucose 4,6-hydro-lyase, encoded by g.2087.peg.2177 or g.2087.peg.3750.